Tyrosine metabolism in Prochlorococcus marinus (strain SARG / CCMP1375 / SS120)
Subsystem of Path2Models BMID000000140335, a genome-scale metabolic model of Prochlorococcus marinus (strain SARG / CCMP1375 / SS120). It holds 4 reactions and 3 genes.
The model assigns no subsystems; reactions are grouped by the KEGG pathway of their KEGG reaction, so a group may be only a fragment of its pathway. Arrows are two-way because the pipeline did not curate directions.

- 2-oxoglutarate + L-tyrosine zwitterion <=> 3-(4-hydroxyphenyl)pyruvate + L-glutamate in the intracellular. L-tyrosine:2-oxoglutarate aminotransferase (EC 2.6.1.1, 2.6.1.5, 2.6.1.57, 2.6.1.9), encoded by Pro1018 or Pro0211.
- H(+) + H2O + dioxygen + L-tyrosine zwitterion <=> H(+) + NH4(+) + 3-(4-hydroxyphenyl)pyruvate + hydrogen peroxide in the intracellular. L-Tyrosine:oxygen oxidoreductase (deaminating) (EC 1.4.3.2), encoded by Pro0211 or Pro1018.
- pyruvate + L-tyrosine zwitterion <=> 3-(4-hydroxyphenyl)pyruvate + L-alanine zwitterion in the intracellular. L-tyrosine:pyruvate aminotransferase (EC 2.6.1.58), encoded by Pro0211 or Pro1018.
- H(+) + S-adenosyl-L-homocysteine + Hordenine <=> S-adenosyl-L-methionine + N-methyltyraminium in the intracellular. R03943 (EC 2.1.1.-), encoded by Pro0965.